One subsystem of SRR9206479.asm1 (Gibbons-Lab/2021_microbiome_course_data), a genome-scale metabolic model of an organism or community that the file does not name: 7 reactions and 4 genes.
The model file names no subsystems; reactions are grouped by the subsystem or pathway that their identifiers have in BiGG, VMH, KEGG or MetaCyc, so a group may be only a fragment of its pathway.

reaction | equation | compartment | EC | gene rule | PMID
Transport by Glut-5 Transporter into Extracellular Space | D-Glucarate [extracellular space] <-> D-Glucarate [cytosol] | several | - | - | -
Glycerophosphodiester phosphodiesterase (Glycerophosphocholine) | Sn-Glycero-3-phosphocholine + H2O -> Choline + Glycerol 3-phosphate + H+ | extracellular space | - | k141_31_16 or k141_3_21 | -
Glycerophosphodiester phosphodiesterase (Glycerophosphoethanolamine) | Glycerophosphoglycerol + H2O -> Glycerol 3-phosphate + Glycerol + H+ | extracellular space | - | k141_31_16 or k141_3_21 | -
Glycerophosphodiester phosphodiesterase (Glycerophosphoserine) | Glycerophosphoserine + H2O -> Glycerol 3-phosphate + H+ + L-Serine | extracellular space | - | k141_31_16 or k141_3_21 | -
Glycerophosphodiester phosphodiesterase (Glycerophosphoglycerol) | Glycerophosphoglycerol [extracellular space] + H2O [cytosol] -> Glycerol 3-phosphate [cytosol] + Glycerol [cytosol] + H+ [cytosol] | several | - | k141_31_16 or k141_3_21 | -
Glycerol kinase (reversible) | ATP + Glycerol -> ADP + Glycerol 3-phosphate + H+ | cytosol | - | k141_31_76 | -
NAD diphosphatase, peroxisomal | H2O + NAD+ <-> AMP + NMN + 2 H+ | cytosol | - | k141_41_160 | -

Subsystem: Lipid Metabolism